One subsystem of Treponema_bryantii_NK4A124_[TrebryNK4A124_FD] (thh32/MiMiC2), a genome-scale metabolic model of Treponema bryantii NK4A124: 3 reactions and 1 gene.

- NAD + CoA + 3-Methyl-2-oxobutanoate => CO2 + NADH + Isobutyryl-CoA in the cytosol. 3-methyl-2-oxobutanoate:NAD+ oxidoreductase (CoA-mehtylpropanoylating) (EC 1.2.1.25), encoded by scaffold00009_150647_149601. KEGG R01210; MetaNetX MNXR102173.
- NAD + CoA + 4MOP => CO2 + NADH + Isovaleryl-CoA in the cytosol. 4-methyl-2-oxopentanoate:NAD+ oxidoreductase (CoA-mehtylpropanoylating) (EC 1.2.1.25), encoded by scaffold00009_150647_149601. KEGG R01651; MetaNetX MNXR102172.
- NAD + CoA + 3MOP => CO2 + NADH + 2-Methylbutyryl-CoA in the cytosol. (S)-3-methyl-2-oxopentanoate:NAD+ 2-oxidoreductase (CoA-methylbutanoylating) (EC 1.2.1.25), encoded by scaffold00009_150647_149601. MetaNetX MNXR102174.

Subsystem: L-valine degradation I